One subsystem of filtered-Reactions.tbl (DriesClose/Validation-PaRMMoSaHN), a genome-scale metabolic model of an organism or community that the file does not name: 3 reactions and 5 genes.

1. 1-Deoxy-D-xylulose-5-phosphate pyruvate-lyase (carboxylating), EC 2.2.1.7, 4.1.3.37
   Pyruvate + H+ + Glyceraldehyde3-phosphate -> CO2 + 1-deoxy-D-xylulose5-phosphate  (cytosol)
   Genes: BPNJPA_06715 or BPNJPA_15530

2. RXN-9787, EC 2.8.1.7
   L-Cysteine + a [ThiI sulfur-carrier protein]-L-cysteine -> L-Alanine + a ThiI persulfide  (cytosol)
   Genes: BPNJPA_06095 or BPNJPA_06940 or BPNJPA_11860

3. RXN-9788, EC 2.8.1.7
   2 Reducedferredoxin + a ThiI persulfide + Adenylated-ThiS-Proteins -> AMP + 2 Oxidizedferredoxin + a [ThiI sulfur-carrier protein]-L-cysteine + C-terminal Gly-NH-CH(2)-C(O)SH residue  (cytosol)
   Genes: BPNJPA_06095 or BPNJPA_06940 or BPNJPA_11860

Genes: BPNJPA_06715, BPNJPA_15530, BPNJPA_06095, BPNJPA_06940, BPNJPA_11860

Subsystem: thiazole component of thiamine diphosphate biosynthesis II